Metabolic pathways - Thermobifida alba (part 4 of 4)
KEGG pathway talx01100
Organism: Thermobifida alba (Prokaryotes > Bacteria > Actinomycetota > Thermobifida)
Derived from the reference map by orthology, which does not show that the pathway is active here.
Only part of this genome's gene assignments is listed here.

Further reactions:
- Guanosine 3',5'-bis(diphosphate) <=> GDP. Guanosine 3',5'-bis(diphosphate) + H2O <=> GDP + Diphosphate (R00336, EC 3.1.7.2). Catalysed by GTP diphosphokinase / guanosine-3',5'-bis(diphosphate) 3'-diphosphatase: FOF52_10350.
- GDP <=> GTP. GTP + Pyruvate <=> GDP + Phosphoenolpyruvate (R00430, EC 2.7.1.40). Catalysed by pyruvate kinase: pyk.
- GTP <=> 3',5'-Cyclic GMP. GTP <=> 3',5'-Cyclic GMP + Diphosphate (R00434, EC 4.6.1.1). Catalysed by adenylate cyclase: FOF52_13045.
- Guanine <=> GMP. GMP + Diphosphate <=> Guanine + 5-Phospho-alpha-D-ribose 1-diphosphate (R01229, EC 2.4.2.8). Catalysed by hypoxanthine phosphoribosyltransferase: hpt (FOF52_15685).
- Xanthine <=> Xanthosine 5'-phosphate. Xanthosine 5'-phosphate + Diphosphate <=> Xanthine + 5-Phospho-alpha-D-ribose 1-diphosphate (R02142, EC 2.4.2.8). Catalysed by hypoxanthine phosphoribosyltransferase: hpt.
- dGTP <=> dGMP. dGTP + H2O <=> dGMP + Diphosphate (R01855, EC 3.6.1.-). Catalysed by XTP/dITP diphosphohydrolase: rdgB (FOF52_12020).
- Tetrahydrofolate <=> 10-Formyltetrahydrofolate. 10-Formyltetrahydrofolate + H2O <=> Formate + Tetrahydrofolate (R00944, EC 3.5.1.10). Catalysed by formyltetrahydrofolate deformylase: purU (FOF52_11960).
- L-Methionine <=> Methanethiol. O-Acetyl-L-homoserine + Methanethiol <=> L-Methionine + Acetate (R00651, EC 2.5.1.49). Catalysed by O-acetylhomoserine (thiol)-lyase: FOF52_15115.
- Thiosulfate <=> Sulfite. Thiosulfate + Cyanide ion <=> Sulfite + Thiocyanate (R01931, EC 2.8.1.1). Catalysed by thiosulfate/3-mercaptopyruvate sulfurtransferase: FOF52_14030, FOF52_19505.
- Adenosine <=> Adenine. Adenosine + Orthophosphate <=> Adenine + alpha-D-Ribose 1-phosphate (R01561, EC 2.4.2.1). Catalysed by purine-nucleoside/S-methyl-5'-thioadenosine phosphorylase / adenosine deaminase: pgeF.
- ATP <=> 3',5'-Cyclic AMP. ATP <=> 3',5'-Cyclic AMP + Diphosphate (R00089, EC 4.6.1.1). Catalysed by adenylate cyclase: FOF52_13045.
- dATP <=> dADP. dATP + Pyruvate <=> dADP + Phosphoenolpyruvate (R01138, EC 2.7.1.40). Catalysed by pyruvate kinase: pyk.
- Dimethyl sulfone <=> Methanesulfonic acid. Dimethyl sulfone + 2 Reduced FMN + 2 Oxygen <=> Methanesulfonic acid + Formaldehyde + 2 FMN + 2 H2O (R10203, EC 1.14.14.35). Catalysed by dimethylsulfone monooxygenase: sfnG (FOF52_05025).
- L-Methionine <=> Methanethiol. L-Methionine + H2O <=> Methanethiol + Ammonia + 2-Oxobutanoate (R00654, EC 4.4.1.11). Catalysed by methionine-gamma-lyase: FOF52_21110.
- Cob(I)yrinate a,c diamide <=> Adenosyl cobyrinate a,c diamide. Cob(I)yrinate a,c diamide + ATP <=> Adenosyl cobyrinate a,c diamide + Triphosphate (R05220, EC 2.5.1.17). Catalysed by cob(I)alamin adenosyltransferase: cobO.
- IMP <=> Hypoxanthine. IMP + Diphosphate <=> Hypoxanthine + 5-Phospho-alpha-D-ribose 1-diphosphate (R01132, EC 2.4.2.8). Catalysed by hypoxanthine phosphoribosyltransferase: hpt.
- Dimethylallyl diphosphate <=> tRNA containing 6-isopentenyladenosine. Dimethylallyl diphosphate + tRNA adenine <=> Diphosphate + tRNA containing 6-isopentenyladenosine (R01122, EC 2.5.1.75). Catalysed by tRNA dimethylallyltransferase: miaA (FOF52_00615).
- 3-Methyl-2-oxobutanoic acid <=> [Dihydrolipoyllysine-residue (2-methylpropanoyl)transferase] S-(2-methylpropanoyl)dihydrolipoyllysine. 3-Methyl-2-oxobutanoic acid + Enzyme N6-(lipoyl)lysine <=> [Dihydrolipoyllysine-residue (2-methylpropanoyl)transferase] S-(2-methylpropanoyl)dihydrolipoyllysine + CO2 (R01701, EC 1.2.4.4). Catalysed by 2-oxoisovalerate dehydrogenase E1 component subunit alpha: pdhA; 2-oxoisovalerate dehydrogenase E1 component subunit beta: FOF52_18450.
- 2-Oxobutanoate <=> 2-(alpha-Hydroxypropyl)thiamine diphosphate. 2-Oxobutanoate + Thiamin diphosphate <=> 2-(alpha-Hydroxypropyl)thiamine diphosphate + CO2 (R10996, EC 1.2.4.4). Catalysed by 2-oxoisovalerate dehydrogenase E1 component subunit alpha: pdhA; 2-oxoisovalerate dehydrogenase E1 component subunit beta: FOF52_18450.
- 2-(alpha-Hydroxypropyl)thiamine diphosphate <=> Enzyme N6-(S-propyldihydrolipoyl)lysine. 2-(alpha-Hydroxypropyl)thiamine diphosphate + Enzyme N6-(lipoyl)lysine <=> Enzyme N6-(S-propyldihydrolipoyl)lysine + Thiamin diphosphate (R10997, EC 1.2.4.4). Catalysed by 2-oxoisovalerate dehydrogenase E1 component subunit alpha: pdhA; 2-oxoisovalerate dehydrogenase E1 component subunit beta: FOF52_18450.
- (S)-3-Methyl-2-oxopentanoic acid <=> [Dihydrolipoyllysine-residue (2-methylpropanoyl)transferase] S-(2-methylbutanoyl)dihydrolipoyllysine. (S)-3-Methyl-2-oxopentanoic acid + Enzyme N6-(lipoyl)lysine <=> [Dihydrolipoyllysine-residue (2-methylpropanoyl)transferase] S-(2-methylbutanoyl)dihydrolipoyllysine + CO2 (R04225, EC 1.2.4.4). Catalysed by 2-oxoisovalerate dehydrogenase E1 component subunit alpha: pdhA; 2-oxoisovalerate dehydrogenase E1 component subunit beta: FOF52_18450.
- D-Fructose <=> D-Fructose 6-phosphate. ATP + D-Fructose <=> ADP + D-Fructose 6-phosphate (R00760, EC 2.7.1.4). Catalysed by fructokinase: FOF52_01405.
- D-Fructose 1-phosphate <=> Glycerone phosphate. D-Fructose 1-phosphate <=> Glycerone phosphate + D-Glyceraldehyde (R02568, EC 4.1.2.13). Catalysed by fructose-bisphosphate aldolase, class II: fbaA.
- D-Fructose 1-phosphate <=> D-Fructose 1,6-bisphosphate. ATP + D-Fructose 1-phosphate <=> ADP + D-Fructose 1,6-bisphosphate (R13203, EC 2.7.1.56). Catalysed by 1-phosphofructokinase: pfkB (FOF52_21465).
- beta-D-Glucose <=> beta-D-Glucose 6-phosphate. ATP + beta-D-Glucose <=> ADP + beta-D-Glucose 6-phosphate (R01600, EC 2.7.1.2). Catalysed by glucokinase: FOF52_18985.
- dUDP <=> dUMP. ATP + dUMP <=> ADP + dUDP (R02098, EC 2.7.4.9). Catalysed by dTMP kinase: FOF52_14440, tmk.
- L-Serine <=> L-Cysteine. L-Serine + Hydrogen sulfide <=> L-Cysteine + H2O (R00891, EC 4.2.1.22). Catalysed by cystathionine beta-synthase: FOF52_19965.
- Chitin <=> N-Acetyl-D-glucosamine. Chitin + H2O <=> N-Acetyl-D-glucosamine + Chitin (R01206, EC 3.2.1.14). Catalysed by chitinase: FOF52_00900, FOF52_20810.
- Chitin <=> Chitobiose. Chitin + H2O <=> Chitobiose + Chitin (R02334, EC 3.2.1.14). Catalysed by chitinase: FOF52_00900, FOF52_20810.
- Chitobiose <=> N-Acetyl-D-glucosamine. Chitobiose + H2O <=> 2 N-Acetyl-D-glucosamine (R00022, EC 3.2.1.52). Catalysed by beta-N-acetylhexosaminidase: FOF52_12710.
- Uroporphyrinogen I <=> Coproporphyrinogen I. Uroporphyrinogen I <=> Coproporphyrinogen I + 4 CO2 (R04972, EC 4.1.1.37). Catalysed by uroporphyrinogen decarboxylase: hemE.
- Protoporphyrin <=> Magnesium protoporphyrin. ATP + Protoporphyrin + Magnesium cation + H2O <=> ADP + Orthophosphate + Magnesium protoporphyrin + 2 H+ (R03877, EC 6.6.1.1). Catalysed by magnesium chelatase subunit D: FOF52_19250.
- Hydroxyproline <=> L-1-Pyrroline-3-hydroxy-5-carboxylate. Hydroxyproline + NAD+ <=> L-1-Pyrroline-3-hydroxy-5-carboxylate + NADH + H+ (R03291, EC 1.5.1.2). Catalysed by pyrroline-5-carboxylate reductase: proC.
- Hydroxyproline <=> L-1-Pyrroline-3-hydroxy-5-carboxylate. Hydroxyproline + NADP+ <=> L-1-Pyrroline-3-hydroxy-5-carboxylate + NADPH + H+ (R03293, EC 1.5.1.2). Catalysed by pyrroline-5-carboxylate reductase: proC.
- UMP <=> Uracil. UMP + Diphosphate <=> Uracil + 5-Phospho-alpha-D-ribose 1-diphosphate (R00966, EC 2.4.2.9). Catalysed by uracil phosphoribosyltransferase: upp (FOF52_17195); pyrimidine operon attenuation protein / uracil phosphoribosyltransferase: pyrR (FOF52_02020).
- Thiamin diphosphate <=> Thiamin monophosphate. Thiamin diphosphate + H2O <=> Thiamin monophosphate + Orthophosphate (R00615, EC 3.6.1.-). Catalysed by ribosome biogenesis GTPase / thiamine phosphate phosphatase: rsgA.
- Phosphatidyl-myo-inositol monomannoside <=> Triacylated phosphatidyl-myo-inositol monomannoside. Acyl-CoA + Phosphatidyl-myo-inositol monomannoside <=> CoA + Triacylated phosphatidyl-myo-inositol monomannoside (R12039, EC 2.3.1.265). Catalysed by phosphatidylinositol dimannoside acyltransferase: FOF52_10405.
- Phosphatidyl-myo-inositol dimannoside <=> Triacylated phosphatidyl-myo-inositol dimannoside. Acyl-CoA + Phosphatidyl-myo-inositol dimannoside <=> CoA + Triacylated phosphatidyl-myo-inositol dimannoside (R12042, EC 2.3.1.265). Catalysed by phosphatidylinositol dimannoside acyltransferase: FOF52_10405.
- 2-Polyprenyl-6-methoxy-1,4-benzoquinone <=> 2-Polyprenyl-3-methyl-6-methoxy-1,4-benzoquinone. 2-Polyprenyl-6-methoxy-1,4-benzoquinone + S-Adenosyl-L-methionine <=> 2-Polyprenyl-3-methyl-6-methoxy-1,4-benzoquinone + S-Adenosyl-L-homocysteine (R08774). Catalysed by demethylmenaquinone methyltransferase / 2-methoxy-6-polyprenyl-1,4-benzoquinol methylase: FOF52_13920.
- Links Ubiquinol and Ubiquinone. 2 Ubiquinol + Oxygen + 4 H+ <=> 2 Ubiquinone + 2 H2O + 4 H+ (R11325, EC 7.1.1.7). Catalysed by cytochrome bd ubiquinol oxidase subunit I: FOF52_21140; cytochrome bd ubiquinol oxidase subunit II: cydB (FOF52_21135).
- Undecaprenyl-diphospho-N-acetylmuramoyl-L-alanyl-D-glutamyl-meso-2,6-diaminopimeloyl-D-alanyl-D-alanine <=> Undecaprenyl-diphospho-N-acetylmuramoyl-(N-acetylglucosamine)-L-alanyl-D-glutamyl-meso-2,6-diaminopimeloyl-D-alanyl-D-alanine. Undecaprenyl-diphospho-N-acetylmuramoyl-L-alanyl-D-glutamyl-meso-2,6-diaminopimeloyl-D-alanyl-D-alanine + UDP-N-acetyl-alpha-D-glucosamine <=> Undecaprenyl-diphospho-N-acetylmuramoyl-(N-acetylglucosamine)-L-alanyl-D-glutamyl-meso-2,6-diaminopimeloyl-D-alanyl-D-alanine + UDP (R05032, EC 2.4.1.227). Catalysed by UDP-N-acetylglucosamine--N-acetylmuramyl-(pentapeptide) pyrophosphoryl-undecaprenol N-acetylglucosamine transferase: murG (FOF52_02335).
- Sucrose <=> D-Glucose + D-Fructose. Sucrose + H2O <=> D-Fructose + D-Glucose (R00801, EC 3.2.1.20). Catalysed by alpha-glucosidase: FOF52_00705, FOF52_08420.
- alpha,alpha'-Trehalose 6-phosphate <=> alpha,alpha-Trehalose. alpha,alpha'-Trehalose 6-phosphate + H2O <=> alpha,alpha-Trehalose + Orthophosphate (R02778, EC 3.1.3.12). Catalysed by trehalose 6-phosphate phosphatase: otsB (FOF52_18670).
- Cellobiose <=> D-Glucose. Cellobiose + H2O <=> 2 D-Glucose (R00306, EC 3.2.1.21). Catalysed by beta-glucosidase: FOF52_06875; beta-glucosidase: FOF52_01455, FOF52_07125.
- Cellulose <=> Cellodextrin. Cellulose + H2O <=> Cellulose + Cellodextrin (R11307, EC 3.2.1.4). Catalysed by endoglucanase: FOF52_01235, FOF52_02150, FOF52_07115, FOF52_10895.
- Cellodextrin <=> Cellobiose. Cellodextrin + (n-2) H2O <=> (n-2) D-Glucose + Cellobiose (R02887, EC 3.2.1.21). Catalysed by beta-glucosidase: FOF52_06875; beta-glucosidase: FOF52_01455, FOF52_07125.
- Cellodextrin <=> Cellobiose (R11308, EC 3.2.1.4). Catalysed by endoglucanase: FOF52_01235, FOF52_02150, FOF52_07115, FOF52_10895.
- beta-D-Glucoside <=> D-Glucose. beta-D-Glucoside + H2O <=> D-Glucose + ROH (R03527, EC 3.2.1.21). Catalysed by beta-glucosidase: FOF52_06875; beta-glucosidase: FOF52_01455, FOF52_07125.
- D-Glucuronolactone <=> D-Glucarate. D-Glucuronolactone + NAD+ + 2 H2O <=> D-Glucarate + NADH + H+ (R02957, EC 1.2.1.3). Catalysed by aldehyde dehydrogenase (NAD+): FOF52_03460.
- O-Succinyl-L-homoserine <=> 2-Oxobutanoate. O-Succinyl-L-homoserine + H2O <=> 2-Oxobutanoate + Succinate + Ammonia (R00999, EC 2.5.1.48). Catalysed by cystathionine gamma-synthase: FOF52_19995.
- O-Succinyl-L-homoserine <=> L-Homocysteine. O-Succinyl-L-homoserine + Hydrogen sulfide <=> L-Homocysteine + Succinate (R01288, EC 2.5.1.48). Catalysed by cystathionine gamma-synthase: FOF52_19995.
- Indole-3-acetaldehyde <=> Indole-3-acetate. Indole-3-acetaldehyde + NAD+ + H2O <=> Indole-3-acetate + NADH + H+ (R02678, EC 1.2.1.3). Catalysed by aldehyde dehydrogenase (NAD+): FOF52_03460.
- (Indol-3-yl)acetamide <=> Indole-3-acetate. (Indol-3-yl)acetamide + H2O <=> Indole-3-acetate + Ammonia (R03096, EC 3.5.1.4). Catalysed by amidase: FOF52_11070.
- L-Formylkynurenine <=> Formylanthranilate. L-Formylkynurenine + H2O <=> Formylanthranilate + L-Alanine (R03936, EC 3.7.1.3). Catalysed by kynureninase: kynU.
- Anthranilate <=> L-Kynurenine. L-Kynurenine + H2O <=> Anthranilate + L-Alanine (R00987, EC 3.7.1.3). Catalysed by kynureninase: kynU.
- Nicotinate D-ribonucleotide <=> Deamino-NAD+. Deamino-NAD+ + H2O <=> AMP + Nicotinate D-ribonucleotide (R03004, EC 3.6.1.22). Catalysed by NAD+ diphosphatase: nudC (FOF52_20475).
- dGDP <=> dGTP. dGTP + Pyruvate <=> dGDP + Phosphoenolpyruvate (R01858, EC 2.7.1.40). Catalysed by pyruvate kinase: pyk.
- dGDP <=> dGMP. ATP + dGMP <=> ADP + dGDP (R02090, EC 2.7.4.8). Catalysed by guanylate kinase: gmk.
- Links Enzyme N6-(lipoyl)lysine + 4-Methyl-2-oxopentanoate and [Dihydrolipoyllysine-residue (2-methylpropanoyl)transferase] S-(3-methylbutanoyl)dihydrolipoyllysine. 4-Methyl-2-oxopentanoate + Enzyme N6-(lipoyl)lysine <=> [Dihydrolipoyllysine-residue (2-methylpropanoyl)transferase] S-(3-methylbutanoyl)dihydrolipoyllysine + CO2 (R01702, EC 1.2.4.4). Catalysed by 2-oxoisovalerate dehydrogenase E1 component subunit alpha: pdhA; 2-oxoisovalerate dehydrogenase E1 component subunit beta: FOF52_18450.
- L-Alanine <=> Pyruvate. L-Alanine + NAD+ + H2O <=> Pyruvate + Ammonia + NADH + H+ (R00396, EC 1.4.1.1). Catalysed by alanine dehydrogenase: ald (FOF52_01580).
- L-Alanine <=> D-Alanine (R00401, EC 5.1.1.1). Catalysed by alanine racemase: alr (FOF52_13390).
- 4-Guanidinobutanamide <=> 4-Guanidinobutanoate. 4-Guanidinobutanamide + H2O <=> 4-Guanidinobutanoate + Ammonia (R03180, EC 3.5.1.4). Catalysed by amidase: FOF52_11070.
- Indole <=> L-Tryptophan. L-Serine + Indole <=> L-Tryptophan + H2O (R00674, EC 4.2.1.20). Catalysed by tryptophan synthase beta chain: trpB.
- D-Gluconic acid <=> 6-Phospho-D-gluconate. ATP + D-Gluconic acid <=> ADP + 6-Phospho-D-gluconate (R01737, EC 2.7.1.12). Catalysed by gluconokinase: FOF52_10490.
- O-Phospho-L-serine <=> L-Cysteine. O-Phospho-L-serine + Hydrogen sulfide <=> L-Cysteine + Orthophosphate (R07274, EC 2.5.1.47). Catalysed by cysteine synthase: FOF52_08265.
- Thiamine <=> 5-(2-Hydroxyethyl)-4-methylthiazole + 4-Amino-5-hydroxymethyl-2-methylpyrimidine. Thiamine + H2O <=> 4-Amino-5-hydroxymethyl-2-methylpyrimidine + 5-(2-Hydroxyethyl)-4-methylthiazole + H+ (R02133, EC 3.5.99.2). Catalysed by thiaminase (transcriptional activator TenA): tenA (FOF52_16320).
- 4-Amino-5-aminomethyl-2-methylpyrimidine <=> 4-Amino-5-hydroxymethyl-2-methylpyrimidine. 4-Amino-5-aminomethyl-2-methylpyrimidine + H2O <=> 4-Amino-5-hydroxymethyl-2-methylpyrimidine + Ammonia (R09993, EC 3.5.99.2). Catalysed by thiaminase (transcriptional activator TenA): tenA.
- 3-Oxopimeloyl-CoA <=> Glutaryl-CoA. 3-Oxopimeloyl-CoA + CoA <=> Glutaryl-CoA + Acetyl-CoA (R05586, EC 2.3.1.16). Catalysed by acetyl-CoA acyltransferase: FOF52_03415.
- Starch <=> Dextrin. Starch <=> Dextrin + Maltose (R02112, EC 3.2.1.1). Catalysed by maltose alpha-D-glucosyltransferase / alpha-amylase: treS (FOF52_20830).
- Maltodextrin <=> Maltose. Maltodextrin + H2O <=> Maltose (R11262, EC 3.2.1.1). Catalysed by maltose alpha-D-glucosyltransferase / alpha-amylase: treS.
- Maltose <=> D-Glucose. Maltose + H2O <=> 2 D-Glucose (R00028, EC 3.2.1.20). Catalysed by alpha-glucosidase: FOF52_00705, FOF52_08420.
- Maltose <=> alpha,alpha-Trehalose (R01557, EC 5.4.99.16). Catalysed by maltose alpha-D-glucosyltransferase / alpha-amylase: treS.
- Maltose <=> D-Glucose. Amylose + n D-Glucose <=> n Maltose (R05196, EC 2.4.1.25). Catalysed by 4-alpha-glucanotransferase: malQ.
- 4a-Hydroxytetrahydrobiopterin <=> Dihydrobiopterin. 4a-Hydroxytetrahydrobiopterin <=> Dihydrobiopterin + H2O (R04734, EC 4.2.1.96). Catalysed by 4a-hydroxytetrahydrobiopterin dehydratase: FOF52_06315.
- Naringenin <=> Naringenin 7-O-beta-D-glucoside. Naringenin 7-O-beta-D-glucoside + H2O <=> Naringenin + beta-D-Glucose (R13081, EC 3.2.1.21). Catalysed by beta-glucosidase: FOF52_06875; beta-glucosidase: FOF52_01455, FOF52_07125.
- Ectoine <=> 5-Hydroxyectoine. Ectoine + 2-Oxoglutarate + Oxygen <=> 5-Hydroxyectoine + Succinate + CO2 (R08050, EC 1.14.11.55). Catalysed by ectoine hydroxylase: thpD (FOF52_19195).
- (S)-4-Hydroxymandelonitrile <=> Dhurrin. Dhurrin + H2O <=> (S)-4-Hydroxymandelonitrile + beta-D-Glucose (R10035, EC 3.2.1.21). Catalysed by beta-glucosidase: FOF52_06875; beta-glucosidase: FOF52_01455, FOF52_07125.
- S-(Hydroxymethyl)glutathione <=> S-Formylglutathione. S-(Hydroxymethyl)glutathione + NAD+ <=> S-Formylglutathione + NADH + H+ (R06983, EC 1.1.1.284). Catalysed by S-(hydroxymethyl)glutathione dehydrogenase / alcohol dehydrogenase: FOF52_03370.
- dTDP-3-amino-2,3,6-trideoxy-4-keto-D-glucose <=> dTDP-3-amino-2,3,6-trideoxy-C-methyl-D-erythro-hexopyranos-4-ulose. dTDP-3-amino-2,3,6-trideoxy-4-keto-D-glucose + S-Adenosyl-L-methionine <=> dTDP-3-amino-2,3,6-trideoxy-C-methyl-D-erythro-hexopyranos-4-ulose + S-Adenosyl-L-homocysteine (R06627). Catalysed by methylation protein EvaC: FOF52_14835.
- Propanoate <=> Propanoyl-CoA. ATP + Propanoate + CoA <=> AMP + Diphosphate + Propanoyl-CoA (R00925, EC 6.2.1.1). Catalysed by acetyl-CoA synthetase: acs.
- D-Tagatose 6-phosphate <=> D-Tagatose 1,6-bisphosphate. D-Tagatose 6-phosphate + ATP <=> D-Tagatose 1,6-bisphosphate + ADP (R03236, EC 2.7.1.11). Catalysed by ATP-dependent phosphofructokinase / diphosphate-dependent phosphofructokinase: FOF52_01940.
- 4-Aminobutyraldehyde <=> 4-Aminobutanoate. 4-Aminobutyraldehyde + NADP+ + H2O <=> 4-Aminobutanoate + NADPH + H+ (R01986, EC 1.2.1.3). Catalysed by aldehyde dehydrogenase (NAD+): FOF52_03460.
- 4-Aminobutyraldehyde <=> 4-Aminobutanoate. 4-Aminobutyraldehyde + NAD+ + H2O <=> 4-Aminobutanoate + NADH + H+ (R02549, EC 1.2.1.3). Catalysed by aldehyde dehydrogenase (NAD+): FOF52_03460.
- 3,4-Dihydroxymandelaldehyde <=> 3,4-Dihydroxyphenylethyleneglycol. 3,4-Dihydroxyphenylethyleneglycol + NAD+ <=> 3,4-Dihydroxymandelaldehyde + NADH + H+ (R04880, EC 1.1.1.1). Catalysed by S-(hydroxymethyl)glutathione dehydrogenase / alcohol dehydrogenase: FOF52_03370.
- L-Glutamate 5-semialdehyde <=> L-Glutamate. L-Glutamate 5-semialdehyde + NAD+ + H2O <=> L-Glutamate + NADH + H+ (R00245, EC 1.2.1.88). Catalysed by 1-pyrroline-5-carboxylate dehydrogenase: pruA.
- sn-Glycerol 3-phosphate <=> Glycerol. sn-Glycerol 3-phosphate + H2O <=> Glycerol + Orthophosphate (R00841, EC 3.1.3.21). Catalysed by glycerol-1-phosphatase: FOF52_09990.
- sn-Glycerol 3-phosphate <=> Glycerol. ATP + Glycerol <=> ADP + sn-Glycerol 3-phosphate (R00847, EC 2.7.1.30). Catalysed by glycerol kinase: glpK (FOF52_00475).
- N-Acetyl-D-glucosamine 6-phosphate <=> D-Glucosamine 6-phosphate. N-Acetyl-D-glucosamine 6-phosphate + H2O <=> D-Glucosamine 6-phosphate + Acetate (R02059, EC 3.5.1.25). Catalysed by N-acetylglucosamine-6-phosphate deacetylase: nagA (FOF52_12605).
- N-Acetyl-D-glucosamine 6-phosphate <=> N-Acetylmuramic acid 6-phosphate. (R)-Lactate + N-Acetyl-D-glucosamine 6-phosphate <=> N-Acetylmuramic acid 6-phosphate + H2O (R08555, EC 4.2.1.126). Catalysed by N-acetylmuramic acid 6-phosphate etherase: murQ (FOF52_11750).
- Pectate <=> 4-(4-Deoxy-alpha-D-gluc-4-enuronosyl)-D-galacturonate. Pectate <=> 4-(4-Deoxy-alpha-D-gluc-4-enuronosyl)-D-galacturonate + Pectate (R02361, EC 4.2.2.2). Catalysed by pectate lyase: FOF52_18255.
- CDP-diacylglycerol <=> Phosphatidylglycerophosphate. CDP-diacylglycerol + sn-Glycerol 3-phosphate <=> CMP + Phosphatidylglycerophosphate (R01801, EC 2.7.8.5). Catalysed by CDP-diacylglycerol---glycerol-3-phosphate 3-phosphatidyltransferase: pgsA (FOF52_00520).
- D-Glucose 6-phosphate <=> D-Glucose. ATP + D-Glucose <=> ADP + D-Glucose 6-phosphate (R00299, EC 2.7.1.2). Catalysed by glucokinase: FOF52_18985.
- D-Glucose 6-phosphate <=> D-Fructose 6-phosphate (R00771, EC 5.3.1.9). Catalysed by glucose-6-phosphate isomerase: FOF52_09795.
- D-Ornithine <=> D-Arginine. D-Arginine + H2O <=> D-Ornithine + Urea (R02458, EC 3.5.3.10). Catalysed by guanidinobutyrase / D-arginase: speB (FOF52_17890).
- Cys-Gly <=> Glycine + L-Cysteine. Cys-Gly + H2O <=> L-Cysteine + Glycine (R00899, EC 3.4.11.2). Catalysed by aminopeptidase N: pepN (FOF52_11055).
- R-S-Cysteinylglycine <=> S-Substituted L-cysteine. R-S-Cysteinylglycine + H2O <=> S-Substituted L-cysteine + Glycine (R04951, EC 3.4.11.2). Catalysed by aminopeptidase N: pepN.
- Glutathione disulfide <=> Glutathione. Hydrogen peroxide + 2 Glutathione <=> Glutathione disulfide + 2 H2O (R00274, EC 1.11.1.9). Catalysed by glutathione peroxidase: FOF52_14240.
- Peptide <=> L-Proline. Peptide + H2O <=> L-Proline + Peptide (R00135, EC 3.4.11.5). Catalysed by proline iminopeptidase: pip (FOF52_11930).
- 4-Hydroxy-2-oxoglutarate <=> Glyoxylate. 4-Hydroxy-2-oxoglutarate <=> Pyruvate + Glyoxylate (R00470, EC 4.1.3.42). Catalysed by 2-dehydro-3-deoxyphosphogluconate aldolase / (4S)-4-hydroxy-2-oxoglutarate aldolase: FOF52_18500.
- ITP <=> IMP. ITP + H2O <=> IMP + Diphosphate (R00720, EC 3.6.1.66). Catalysed by XTP/dITP diphosphohydrolase: rdgB.
- ITP <=> IDP. ATP + IDP <=> ADP + ITP (R00722, EC 2.7.4.6). Catalysed by nucleoside-diphosphate kinase: ndk.
- Ethanol <=> Acetaldehyde. Ethanol + NAD+ <=> Acetaldehyde + NADH + H+ (R00754, EC 1.1.1.1). Catalysed by S-(hydroxymethyl)glutathione dehydrogenase / alcohol dehydrogenase: FOF52_03370.
- D-Ribose <=> D-Ribose 5-phosphate. ATP + D-Ribose <=> ADP + D-Ribose 5-phosphate (R01051, EC 2.7.1.15). Catalysed by ribokinase: rbsK (FOF52_18875).
- O-Acetyl-L-homoserine <=> L-Homocysteine. O-Acetyl-L-homoserine + Hydrogen sulfide <=> L-Homocysteine + Acetate (R01287, EC 2.5.1.49). Catalysed by O-acetylhomoserine (thiol)-lyase: FOF52_15115.
- Cob(I)alamin <=> Cobamide coenzyme. ATP + Cob(I)alamin <=> Triphosphate + Cobamide coenzyme (R01492, EC 2.5.1.17). Catalysed by cob(I)alamin adenosyltransferase: cobO.
- O-Acetyl-L-homoserine <=> L-Homoserine. Acetyl-CoA + L-Homoserine <=> CoA + O-Acetyl-L-homoserine (R01776, EC 2.3.1.31). Catalysed by homoserine O-acetyltransferase/O-succinyltransferase: FOF52_15110.
- O-Acetyl-L-homoserine <=> L-Homocysteine. O-Acetyl-L-homoserine + Thiosulfate + Thioredoxin + H+ <=> L-Homocysteine + Sulfite + Thioredoxin disulfide + Acetate (R02026). Catalysed by cystathionine gamma-synthase: FOF52_19995; O-acetylhomoserine (thiol)-lyase: FOF52_15115.
- Imidazole-4-acetaldehyde <=> Imidazole-4-acetate. Imidazole-4-acetaldehyde + NAD+ + H2O <=> Imidazole-4-acetate + NADH + H+ (R04065, EC 1.2.1.3). Catalysed by aldehyde dehydrogenase (NAD+): FOF52_03460.
- Nicotinamide D-ribonucleotide <=> NAD+. NAD+ + H2O <=> AMP + Nicotinamide D-ribonucleotide (R00103, EC 3.6.1.22). Catalysed by NAD+ diphosphatase: nudC.
- beta-D-Fructose 6-phosphate <=> alpha-D-Glucose 6-phosphate. alpha-D-Glucose 6-phosphate <=> beta-D-Fructose 6-phosphate (R02740, EC 5.3.1.9). Catalysed by glucose-6-phosphate isomerase: FOF52_09795.
- 2-Deoxy-D-ribose 5-phosphate <=> Deoxyribose. 2-Deoxy-D-ribose 5-phosphate + ADP <=> Deoxyribose + ATP (R02750, EC 2.7.1.15). Catalysed by ribokinase: rbsK.
- 3-Oxoacyl-[acyl-carrier protein] <=> (3R)-3-Hydroxyacyl-[acyl-carrier protein]. (3R)-3-Hydroxyacyl-[acyl-carrier protein] + NADP+ <=> 3-Oxoacyl-[acyl-carrier protein] + NADPH + H+ (R02767, EC 1.1.1.100). Catalysed by 3-oxoacyl-[acyl-carrier protein] reductase: FOF52_07300, FOF52_16220.
- MurAc(oyl-L-Ala-D-gamma-Glu-L-Lys-D-Ala-D-Ala)-diphospho-undecaprenol <=> Undecaprenyl-diphospho-N-acetylmuramoyl-(N-acetylglucosamine)-L-alanyl-gamma-D-glutamyl-L-lysyl-D-alanyl-D-alanine. MurAc(oyl-L-Ala-D-gamma-Glu-L-Lys-D-Ala-D-Ala)-diphospho-undecaprenol + UDP-N-acetyl-alpha-D-glucosamine <=> Undecaprenyl-diphospho-N-acetylmuramoyl-(N-acetylglucosamine)-L-alanyl-gamma-D-glutamyl-L-lysyl-D-alanyl-D-alanine + UDP (R05662, EC 2.4.1.227). Catalysed by UDP-N-acetylglucosamine--N-acetylmuramyl-(pentapeptide) pyrophosphoryl-undecaprenol N-acetylglucosamine transferase: murG.
- XTP <=> Xanthosine 5'-phosphate. XTP + H2O <=> Xanthosine 5'-phosphate + Diphosphate (R02720, EC 3.6.1.66). Catalysed by XTP/dITP diphosphohydrolase: rdgB.
- O-Acetyl-L-homoserine <=> L-Cystathionine. O-Acetyl-L-homoserine + L-Cysteine <=> L-Cystathionine + Acetate (R03217, EC 2.5.1.48). Catalysed by cystathionine gamma-synthase: FOF52_19995.
- 4-Trimethylammoniobutanal <=> 4-Trimethylammoniobutanoate. 4-Trimethylammoniobutanal + NAD+ + H2O <=> 4-Trimethylammoniobutanoate + NADH + H+ (R03283, EC 1.2.1.3). Catalysed by aldehyde dehydrogenase (NAD+): FOF52_03460.
- Carbamate <=> Carbamoyl phosphate. ATP + Carbamate <=> ADP + Carbamoyl phosphate (R01395, EC 6.3.5.5). Catalysed by carbamoyl-phosphate synthase large subunit: carB; carbamoyl-phosphate synthase small subunit: carA.
- D-Allose 6-phosphate <=> D-Allulose 6-phosphate (R09030, EC 5.3.1.6). Catalysed by ribose 5-phosphate isomerase B: FOF52_11035.
- L-Selenocysteine <=> L-Alanine + Hydrogen selenide. L-Selenocysteine + Reduced acceptor <=> Hydrogen selenide + L-Alanine + Acceptor (R03599, EC 4.4.1.16). Catalysed by cysteine desulfurase / selenocysteine lyase: FOF52_09670.
- Glutaminyl-tRNA <=> L-Glutamyl-tRNA(Gln). Glutaminyl-tRNA + L-Glutamate + Orthophosphate + ADP <=> L-Glutamyl-tRNA(Gln) + L-Glutamine + ATP + H2O (R03905, EC 6.3.5.7). Catalysed by aspartyl-tRNA(Asn)/glutamyl-tRNA(Gln) amidotransferase subunit A: gatA (FOF52_20945); aspartyl-tRNA(Asn)/glutamyl-tRNA(Gln) amidotransferase subunit B: gatB (FOF52_20960); aspartyl-tRNA(Asn)/glutamyl-tRNA(Gln) amidotransferase subunit C: gatC (FOF52_20940).
- 2-Methylbut-2-enoyl-CoA <=> (S)-2-Methylbutanoyl-CoA. (S)-2-Methylbutanoyl-CoA + Acceptor <=> 2-Methylbut-2-enoyl-CoA + Reduced acceptor (R03172, EC 1.3.8.7). Catalysed by acyl-CoA dehydrogenase: FOF52_12705.
- 4-Hydroxyphenylethanol <=> 4-Hydroxyphenylacetaldehyde. 4-Hydroxyphenylethanol + NAD+ <=> 4-Hydroxyphenylacetaldehyde + NADH + H+ (R04304, EC 1.1.1.90). Catalysed by aryl-alcohol dehydrogenase: FOF52_04540, FOF52_04555.
- 5-Hydroxyindoleacetaldehyde <=> 5-Hydroxyindoleacetate. 5-Hydroxyindoleacetaldehyde + NAD+ + H2O <=> 5-Hydroxyindoleacetate + H+ + NADH (R04903, EC 1.2.1.3). Catalysed by aldehyde dehydrogenase (NAD+): FOF52_03460.
- L-Selenocysteine <=> L-Selenocystathionine. O-Phosphorylhomoserine + L-Selenocysteine <=> L-Selenocystathionine + Orthophosphate (R04944, EC 2.5.1.48). Catalysed by cystathionine gamma-synthase: FOF52_19995.
- Selenohomocysteine <=> L-Selenomethionine. Selenohomocysteine + 5-Methyltetrahydropteroyltri-L-glutamate <=> L-Selenomethionine + Tetrahydropteroyltri-L-glutamate (R09365, EC 2.1.1.13, 2.1.1.14). Catalysed by 5-methyltetrahydrofolate--homocysteine methyltransferase: metH; 5-methyltetrahydropteroyltriglutamate--homocysteine methyltransferase: metE.
- L-Selenomethionine <=> Methaneselenol. L-Selenomethionine + H2O <=> Methaneselenol + Ammonia + 2-Oxobutanoate (R04770, EC 4.4.1.11). Catalysed by methionine-gamma-lyase: FOF52_21110.
- L-Selenomethionine <=> Selenomethionyl-tRNA(Met). ATP + L-Selenomethionine + tRNA(Met) <=> AMP + Diphosphate + Selenomethionyl-tRNA(Met) (R04773, EC 6.1.1.10). Catalysed by methionyl-tRNA synthetase: FOF52_19715.
- L-Selenocysteine <=> L-Selenocystathionine. O-Succinyl-L-homoserine + L-Selenocysteine <=> L-Selenocystathionine + Succinate (R04946, EC 2.5.1.48). Catalysed by cystathionine gamma-synthase: FOF52_19995.
- trans-3-Chloroacrylic acid <=> trans-3-Chloroallyl aldehyde. trans-3-Chloroallyl aldehyde + H2O <=> trans-3-Chloroacrylic acid + 2 H+ (R05237, EC 1.2.1.3). Catalysed by aldehyde dehydrogenase (NAD+): FOF52_03460.
- trans-3-Chloroallyl aldehyde <=> trans-3-Chloro-2-propene-1-ol. trans-3-Chloro-2-propene-1-ol + NAD+ <=> trans-3-Chloroallyl aldehyde + NADH + H+ (R05233, EC 1.1.1.1). Catalysed by S-(hydroxymethyl)glutathione dehydrogenase / alcohol dehydrogenase: FOF52_03370.
- cis-3-Chloroacrylic acid <=> cis-3-Chloroallyl aldehyde. cis-3-Chloroallyl aldehyde + H2O <=> cis-3-Chloroacrylic acid + 2 H+ (R05238, EC 1.2.1.3). Catalysed by aldehyde dehydrogenase (NAD+): FOF52_03460.
- cis-3-Chloroallyl aldehyde <=> cis-3-Chloro-2-propene-1-ol. cis-3-Chloro-2-propene-1-ol + NAD+ <=> cis-3-Chloroallyl aldehyde + NADH + H+ (R05234, EC 1.1.1.1). Catalysed by S-(hydroxymethyl)glutathione dehydrogenase / alcohol dehydrogenase: FOF52_03370.
- Chloroacetic acid <=> Chloroacetaldehyde. Chloroacetaldehyde + NAD+ + H2O <=> Chloroacetic acid + NADH + H+ (R05286, EC 1.2.1.3). Catalysed by aldehyde dehydrogenase (NAD+): FOF52_03460.
- 7,9,12-Decaketide intermediate 4 <=> 7,9,12-Decaketide intermediate 5. 7,9,12-Decaketide intermediate 4 + NADPH + H+ <=> 7,9,12-Decaketide intermediate 5 + NADP+ (R09264, EC 1.1.1.-). Catalysed by ketoreductase: FOF52_07510.
- Linamarin <=> Acetone cyanohydrin. Linamarin + H2O <=> Acetone cyanohydrin + beta-D-Glucose (R10040, EC 3.2.1.21). Catalysed by beta-glucosidase: FOF52_06875; beta-glucosidase: FOF52_01455, FOF52_07125.
- (S)-2-Aminobutanoate <=> 2-Oxobutanoate. (S)-2-Aminobutanoate + 2-Oxoglutarate <=> 2-Oxobutanoate + L-Glutamate (R10991, EC 2.6.1.42). Catalysed by branched-chain amino acid aminotransferase: FOF52_10460, FOF52_20995.
- Acyl-[acyl-carrier protein] <=> Acyl phosphate. Acyl-[acyl-carrier protein] + Orthophosphate <=> Acyl phosphate + Acyl-carrier protein (R12240, EC 2.3.1.274). Catalysed by phosphate acyltransferase: plsX (FOF52_18975).
- Daidzin <=> Daidzein. Daidzin + H2O <=> Daidzein + beta-D-Glucose (R13051, EC 3.2.1.21). Catalysed by beta-glucosidase: FOF52_06875; beta-glucosidase: FOF52_01455, FOF52_07125.

Other genes on the map:
- atpB (FOF52_12280): F-type H+-transporting ATPase subunit a [K02108]
- atpF (FOF52_12270): F-type H+-transporting ATPase subunit b [K02109]
- atpE (FOF52_12275): F-type H+-transporting ATPase subunit c [K02110]
- atpD (FOF52_12250): F-type H+/Na+-transporting ATPase subunit beta [K02112; EC 7.1.2.2, 7.2.2.1]
- ctaD (FOF52_01020): cytochrome c oxidase subunit I [K02274; EC 7.1.1.9]
- ctaD (FOF52_01835): cytochrome c oxidase subunit I [K02274; EC 7.1.1.9]
- ctaD (FOF52_07835): cytochrome c oxidase subunit I [K02274; EC 7.1.1.9]
- coxB (FOF52_01830): cytochrome c oxidase subunit II [K02275; EC 7.1.1.9]
- FOF52_01865: heme-copper oxidase subunit III [K02276; EC 7.1.1.9]
- FOF52_02305: penicillin-binding protein 2 [K03587; EC 3.4.16.4]
- FOF52_01860: c-type cytochrome [K03889; EC 7.1.1.8]
- dacB (FOF52_15720): serine-type D-Ala-D-Ala carboxypeptidase/endopeptidase (penicillin-binding protein 4) [K07259; EC 3.4.16.4, 3.4.21.-]
- FOF52_15055: glucose 1-dehydrogenase [K22969; EC 1.1.1.47]

Modules complete in this genome:
- Valine/isoleucine biosynthesis, pyruvate => valine / 2-oxobutanoate => isoleucine (M00019)
- Serine biosynthesis, glycerate-3P => serine (M00020)
- Tryptophan biosynthesis, chorismate => tryptophan (M00023)
- C10-C20 isoprenoid biosynthesis, bacteria (M00364)
- C10-C20 isoprenoid biosynthesis, archaea (M00365)
- Histidine biosynthesis, PRPP => histidine (M00026)
- Ornithine biosynthesis, glutamate => ornithine (M00028)
- De novo purine biosynthesis, PRPP + glutamine => IMP (M00048)
- Adenine ribonucleotide biosynthesis, IMP => ADP,ATP (M00049)
- Ectoine biosynthesis, aspartate => ectoine (M00033)
- beta-Oxidation, acyl-CoA synthesis (M00086)
- NADH:quinone oxidoreductase, prokaryotes (M00144)
- Citrate cycle, first carbon oxidation, oxaloacetate => 2-oxoglutarate (M00010)
- Citrate cycle, second carbon oxidation, 2-oxoglutarate => oxaloacetate (M00011)
- Glyoxylate cycle (M00012)
- Glycolysis, core module involving three-carbon compounds (M00002)
- Gluconeogenesis, oxaloacetate => fructose-6P (M00003)
- Pentose phosphate pathway (Pentose phosphate cycle) (M00004)
- PRPP biosynthesis, ribose-5P => PRPP (M00005)
- Pentose phosphate pathway, oxidative phase, glucose-6P => ribulose-5P (M00006)
- Glycolysis (Embden-Meyerhof pathway), glucose => pyruvate (M00001)
- Pentose phosphate pathway, non-oxidative phase, fructose-6P => ribose-5P (M00007)
- Proline biosynthesis, glutamate => proline (M00015)
- Lysine biosynthesis, succinyl-DAP pathway, aspartate => lysine (M00016)
- Coenzyme A biosynthesis, pantothenate => CoA (M00120)
- Heme biosynthesis, plants and bacteria, glutamate => heme (M00121)
- Cobalamin biosynthesis, cobyrinate a,c-diamide => cobalamin (M00122)
- Cytochrome bc1 complex respiratory unit (M00151)
- Cytochrome c oxidase, prokaryotes (M00155)
- Glycine cleavage system (M00621)
- Isoleucine biosynthesis, threonine => 2-oxobutanoate => isoleucine (M00570)
- F-type ATPase, prokaryotes and chloroplasts (M00157)
- Leucine biosynthesis, 2-oxoisovalerate => 2-oxoisocaproate (M00432)
- CAM (Crassulacean acid metabolism), dark (M00168)
- Pyruvate oxidation, pyruvate => acetyl-CoA (M00307)
- beta-Oxidation (M00087)
- Phosphatidylethanolamine (PE) biosynthesis, PA => PS => PE (M00093)
- Lipoic acid biosynthesis, plants and bacteria, octanoyl-ACP => dihydrolipoyl-E2/H (M00881)
- Pyrimidine deoxyribonucleotide biosynthesis, UDP => dTTP (M00938)
- Proline metabolism (M00972)
- UDP-GlcNAc biosynthesis, prokaryotes, Fru-6P => UDP-GlcNAc (M00909)
- Pyridoxal phosphate biosynthesis, R5P + glyceraldehyde-3P + glutamine => pyridoxal-P (M00916)
- UDP-MurNAc biosynthesis, Fru-6P => UDP-MurNAc (M00995)
- GDP-Man biosynthesis, Fru-6P => GDP-Man (M01000)

Related pathways:
- Glycolysis / Gluconeogenesis; Citrate cycle (TCA cycle); Pentose phosphate pathway; Pentose and glucuronate interconversions; Fructose and mannose metabolism; Galactose metabolism; Ascorbate and aldarate metabolism; Fatty acid biosynthesis; Fatty acid degradation; Ubiquinone and other terpenoid-quinone biosynthesis; Oxidative phosphorylation; Arginine biosynthesis; Purine metabolism; Pyrimidine metabolism; Alanine, aspartate and glutamate metabolism; Tetracycline biosynthesis; Glycine, serine and threonine metabolism; Monobactam biosynthesis; Cysteine and methionine metabolism; Valine, leucine and isoleucine degradation; Valine, leucine and isoleucine biosynthesis; Lysine biosynthesis; Lysine degradation; Penicillin and cephalosporin biosynthesis; Arginine and proline metabolism; Carbapenem biosynthesis; Histidine metabolism; Tyrosine metabolism; Phenylalanine metabolism; Chlorocyclohexane and chlorobenzene degradation; Benzoate degradation; Tryptophan metabolism; Phenylalanine, tyrosine and tryptophan biosynthesis; Novobiocin biosynthesis; Phenazine biosynthesis; beta-Alanine metabolism; Taurine and hypotaurine metabolism; Selenocompound metabolism; Cyanoamino acid metabolism; D-Amino acid metabolism; Glutathione metabolism; Starch and sucrose metabolism; Other glycan degradation; Other types of O-glycan biosynthesis; Mannose type O-glycan biosynthesis; Amino sugar and nucleotide sugar metabolism; Streptomycin biosynthesis; Polyketide sugar unit biosynthesis; Acarbose and validamycin biosynthesis; Lipopolysaccharide biosynthesis; O-Antigen nucleotide sugar biosynthesis; O-Antigen repeat unit biosynthesis; Exopolysaccharide biosynthesis; Peptidoglycan biosynthesis; Teichoic acid biosynthesis; Glycerolipid metabolism; Inositol phosphate metabolism; Glycerophospholipid metabolism; alpha-Linolenic acid metabolism; Pyruvate metabolism; Xylene degradation; Toluene degradation; Chloroalkane and chloroalkene degradation; Naphthalene degradation; Aminobenzoate degradation; Glyoxylate and dicarboxylate metabolism; Propanoate metabolism; Styrene degradation; Butanoate metabolism; C5-Branched dibasic acid metabolism; One carbon pool by folate; Methane metabolism; Carbon fixation by Calvin cycle; Other carbon fixation pathways; Thiamine metabolism; Riboflavin metabolism; Vitamin B6 metabolism; Nicotinate and nicotinamide metabolism; Pantothenate and CoA biosynthesis; Biotin metabolism; Lipoic acid metabolism; Folate biosynthesis; Porphyrin metabolism; Terpenoid backbone biosynthesis; Carotenoid biosynthesis; Pinene, camphor and geraniol degradation; Nitrogen metabolism; Sulfur metabolism; Caprolactam degradation; Degradation of flavonoids; Biosynthesis of various plant secondary metabolites; Biosynthesis of unsaturated fatty acids; Biosynthesis of siderophore group nonribosomal peptides; Biosynthesis of vancomycin group antibiotics; Biosynthesis of type II polyketide backbone; Biosynthesis of type II polyketide products; Biosynthesis of enediyne antibiotics
